Vitamin B6 metabolism in an organism or community that the file does not name
Subsystem of 267671.5.cop (O2U/Lepto-Gluc-Metab), a genome-scale metabolic model of an organism or community that the file does not name. It holds 10 reactions and 7 genes.
The model file names no subsystems; reactions are grouped by the subsystem or pathway that their identifiers have in BiGG, VMH, KEGG or MetaCyc, so a group may be only a fragment of its pathway.
Identifiers like lkm:EFP84_14305 are KEGG genes, often of other species, which seem to stand in for this genome's matching genes.

1. 4-phospho-D-erythronate:NAD+ 2-oxidoreductase, EC 1.1.1.290
   4-Phosphoerythronate + NAD <-> 2-Oxo-3-hydroxy-4-phosphobutanoate + NADH + H+  (cytosol)
   Genes: lkm:EFP84_14305

2. O-Phospho-4-hydroxy-L-threonine:2-oxoglutarate aminotransferase, EC 2.6.1.52
   4-(Phosphonooxy)-threonine + 2-Oxoglutarate <-> L-Glutamate + 2-Oxo-3-hydroxy-4-phosphobutanoate  (cytosol)
   Genes: lil:LA_0366

3. O-Phospho-4-hydroxy-L-threonine phospho-lyase (adding water), EC 4.2.3.1
   4-(Phosphonooxy)-threonine + H2O -> 4-Hydroxy-L-threonine + Phosphate  (cytosol)
   Genes: camp:CFT03427_1061 or lil:LA_3747

4. NAD-dependent threonine 4-phosphate dehydrogenase, EC 1.1.1.262
   NAD + 4-(Phosphonooxy)-threonine <-> 2-Amino-3-oxo-4-phosphonooxybutyrate + NADH + H+  (cytosol)
   Genes: lic:LIC_12820

5. rxn05116
   H+ + 2-Amino-3-oxo-4-phosphonooxybutyrate -> CO2 + 3-Amino-2-oxopropyl phosphate  (cytosol)
   Genes: lic:LIC_12820

6. pyridoxine 5'-phosphate synthase, EC 2.6.99.2
   3-Amino-2-oxopropyl phosphate + 1-deoxy-D-xylulose5-phosphate -> Pyridoxine phosphate + 2 H2O + Phosphate + H+  (cytosol)
   Genes: lic:LIC_12248

7. 1.4.3.5 (Plastidal)
   O2 + Pyridoxine phosphate -> Pyridoxal phosphate + H2O2  (cytosol)
   Genes: lil:LA_1166

8. 1.4.3.5 (Plastidal)
   H2O + O2 + Pyridoxamine phosphate -> NH3 + Pyridoxal phosphate + H2O2  (cytosol)
   Genes: lil:LA_1166

9. Pyridoxine:oxygen oxidoreductase (deaminating), EC 1.1.3.12, 1.4.3.5
   Pyridoxol + O2 -> Pyridoxal + H2O2  (cytosol)
   Genes: lil:LA_1166

10. Pyridoxamine:oxygen oxidoreductase (deaminating), EC 1.4.3.5
   PM + H2O + O2 -> NH3 + H2O2 + Pyridoxal  (cytosol)
   Genes: lil:LA_1166